De Novo Triacylglycerol Biosynthesis TG(18:4(6Z,9Z,12Z,15Z)/18:2(9Z,12Z)/20:4(8Z,11Z,14Z,17Z)) (SMP0138839)

Organism: Mus musculus
Category: Metabolite Pathway / Metabolic

Description
A triglyceride (TG, triacylglycerol, TAG, or triacylglyceride) is an ester derived from glycerol and three fatty acids. Triglycerides are the main constituents of body fat in humans and other animals, as well as vegetable fat. They are also present in the blood to enable the bidirectional transference of adipose fat and blood glucose from the liver, and are a major component of human skin oils. (Wikipedia) De novo biosynthesis of triglycerides is also known as the phosphatidic acid pathway, and it is mainly associated with the liver and adipose tissue. All membrane-localized enzymes are coloured dark green in the image. First, dihydroxyacetone phosphate (or glycerone phosphate) from glycolysis is used by the cytosolic enzyme glycerol-3-phosphate dehydrogenase [NAD(+)] to synthesize sn-glycerol 3-phosphate. Second, the mitochondrial outer membrane enzyme glycerol-3-phosphate acyltransferase esterifies an acyl-group to the sn-1 position of sn-glycerol 3-phosphate to form 1-acyl-sn-glycerol 3-phosphate (lysophosphatidic acid or LPA). The next three steps are localized to the endoplasmic reticulum membrane. The enzyme 1-acyl-sn-glycerol-3-phosphate acyltransferase converts LPA into phosphatidic acid (1,2-diacyl-sn-glycerol 3-phosphate) by esterifying an acyl-group to the sn-2 position of the glycerol backbone. Next, magnesium-dependent phosphatidate phosphatase catalyzes the conversion of phosphatidic acid into diacylglycerol. Last, the enzyme diacylglycerol O-acyltransferase synthesizes triacylglycerol from diacylglycerol and a fatty acyl-CoA.

Reactions among these elements
1. Dihydroxyacetone phosphate + NADH => Glycerol 3-phosphate + NAD; catalyst: Glycerol-3-phosphate dehydrogenase [NAD(+)], cytoplasmic (Gpd1)
2. Stearidonoyl-CoA + Glycerol 3-phosphate => Coenzyme A + LysoPA(18:4(6Z,9Z,12Z,15Z)/0:0); catalyst: Glycerol-3-phosphate acyltransferase (Gpam)
3. LysoPA(18:4(6Z,9Z,12Z,15Z)/0:0) + Linoleoyl-CoA => Coenzyme A + PA(18:4(6Z,9Z,12Z,15Z)/18:2(9Z,12Z)); catalyst: 1-Acyl-sn-glycerol-3-phosphate acyltransferase
4. PA(18:4(6Z,9Z,12Z,15Z)/18:2(9Z,12Z)) + Water => DG(18:4(6Z,9Z,12Z,15Z)/18:2(9Z,12Z)/0:0) + Phosphate; catalyst: Phosphatidate phosphatase
5. DG(18:4(6Z,9Z,12Z,15Z)/18:2(9Z,12Z)/0:0) + Eicosatetraenoyl-CoA => TG(18:4(6Z,9Z,12Z,15Z)/18:2(9Z,12Z)/20:4(8Z,11Z,14Z,17Z)) + Coenzyme A; catalyst: Diacylglycerol O-acyltransferase

Proteins
Glycerol-3-phosphate dehydrogenase [NAD(+)], cytoplasmic (Gpd1, P13707); Glycerol-3-phosphate dehydrogenase [NAD(+)], cytoplasmic (Gpd1, Q5DTS5); Glycerol-3-phosphate acyltransferase; 1-acyl-sn-glycerol-3-phosphate acyltransferase

Genes in the diagram
Gpam, Agpat1, Lpin1, Dgat1

Metabolites
Coenzyme A; DG(18:4(6Z,9Z,12Z,15Z)/18:2(9Z,12Z)/0:0); Dihydroxyacetone phosphate; Eicosatetraenoyl-CoA; Glycerol 3-phosphate; Hydrogen Ion; Linoleoyl-CoA; LysoPA(18:4(6Z,9Z,12Z,15Z)/0:0); NAD; NADH; PA(18:4(6Z,9Z,12Z,15Z)/18:2(9Z,12Z)); Phosphate; Stearidonoyl-CoA; TG(18:4(6Z,9Z,12Z,15Z)/18:2(9Z,12Z)/20:4(8Z,11Z,14Z,17Z)); Water

References
PMID 3027100, PMID 3755721, PMID 3015943, PMID 1721057, PMID 16682971, PMID 16141072, PMID 9299423, PMID 14656967, PMID 15367102, PMID 11792863, PMID 11138012, PMID 9789033